A KEGG organism pathway
Organism: Bacillus sp. CRB-7
Genes are placed on KEGG's reference pathway by orthology. The organism may not use every step.
Only part of this genome's gene assignments is listed here.

## Reactions
  (S)-Dihydroorotate <=> Orotate. (S)-Dihydroorotate + NAD+ <=> Orotate + H+ + NADH (R01869, EC 1.3.1.14). Catalysed by dihydroorotate dehydrogenase electron transfer subunit: pyrK (K8M08_21600); dihydroorotate dehydrogenase (NAD+) catalytic subunit: pyrD (K8M08_21605).
  Orotate + 5-Phospho-alpha-D-ribose 1-diphosphate <=> Orotidine 5'-phosphate. Orotidine 5'-phosphate + Diphosphate <=> Orotate + 5-Phospho-alpha-D-ribose 1-diphosphate (R01870, EC 2.4.2.10). Catalysed by orotate phosphoribosyltransferase: pyrE (K8M08_10600), pyrE (K8M08_21615).
  dTMP => dTDP. ATP + dTMP <=> ADP + dTDP (R02094, EC 2.7.4.9). Catalysed by dTMP kinase: tmk (K8M08_13490).
  Uracil => UMP. UMP + Diphosphate <=> Uracil + 5-Phospho-alpha-D-ribose 1-diphosphate (R00966, EC 2.4.2.9). Catalysed by pyrimidine operon attenuation protein / uracil phosphoribosyltransferase: pyrR (K8M08_21570).
  dUMP => dUDP. ATP + dUMP <=> ADP + dUDP (R02098, EC 2.7.4.9). Catalysed by dTMP kinase: tmk.
  2',3'-Cyclic UMP => 3'-UMP. 2',3'-Cyclic UMP + H2O <=> 3'-UMP (R03538, EC 3.1.4.16). Catalysed by 2',3'-cyclic-nucleotide 2'-phosphodiesterase / 3'-nucleotidase: cpdB (K8M08_20390).
  3'-UMP => Uridine. 3'-UMP + H2O <=> Uridine + Orthophosphate (R01877, EC 3.1.3.6). Catalysed by 2',3'-cyclic-nucleotide 2'-phosphodiesterase / 3'-nucleotidase: cpdB.
  2',3'-Cyclic CMP => 3'-CMP. 2',3'-Cyclic CMP + H2O <=> 3'-CMP (R03929, EC 3.1.4.16). Catalysed by 2',3'-cyclic-nucleotide 2'-phosphodiesterase / 3'-nucleotidase: cpdB.
  3'-CMP => Cytidine. 3'-CMP + H2O <=> Cytidine + Orthophosphate (R02370, EC 3.1.3.6). Catalysed by 2',3'-cyclic-nucleotide 2'-phosphodiesterase / 3'-nucleotidase: cpdB.

This pathway is Pyrimidine metabolism - Bacillus sp. CRB-7.
KEGG pathway bcrb00240
Class: Metabolism > Nucleotide metabolism
